A KEGG organism pathway
Organism: Corynebacterium occultum (Prokaryotes > Bacteria > Actinomycetota > Corynebacterium)
The steps and any description are KEGG's general ones. This genome's genes are matched to them by orthology.

## Reaction sequence 1
1. ADP => dADP. dADP + Thioredoxin disulfide + H2O <=> Thioredoxin + ADP (R02017, EC 1.17.4.1). Catalysed by ribonucleoside-diphosphate reductase alpha chain: nrdE2 (COCCU_11290); ribonucleoside-diphosphate reductase beta chain: nrdF2 (COCCU_11275).
2. dADP <=> dATP. ATP + dADP <=> ADP + dATP (R01137, EC 2.7.4.6). Catalysed by nucleoside-diphosphate kinase: ndk (COCCU_10615).
3. New starting compound: GDP => dGDP. dGDP + Thioredoxin disulfide + H2O <=> GDP + Thioredoxin (R02019, EC 1.17.4.1). Catalysed by ribonucleoside-diphosphate reductase alpha chain: nrdE2; ribonucleoside-diphosphate reductase beta chain: nrdF2.
4. dGDP <=> dGTP. ATP + dGDP <=> ADP + dGTP (R01857, EC 2.7.4.6). Catalysed by nucleoside-diphosphate kinase: ndk.
5. New starting compound: CDP => dCDP. dCDP + Thioredoxin disulfide + H2O <=> Thioredoxin + CDP (R02024, EC 1.17.4.1). Catalysed by ribonucleoside-diphosphate reductase alpha chain: nrdE2; ribonucleoside-diphosphate reductase beta chain: nrdF2.
6. dCDP <=> dCTP. ATP + dCDP <=> ADP + dCTP (R02326, EC 2.7.4.6). Catalysed by nucleoside-diphosphate kinase: ndk.
7. New starting compound: UDP <=> dUDP. dUDP + Thioredoxin disulfide + H2O <=> Thioredoxin + UDP (R02018, EC 1.17.4.1). Catalysed by ribonucleoside-diphosphate reductase alpha chain: nrdE2; ribonucleoside-diphosphate reductase beta chain: nrdF2.
8. dUDP <=> dUTP. ATP + dUDP <=> ADP + dUTP (R02331, EC 2.7.4.6). Catalysed by nucleoside-diphosphate kinase: ndk.

## Reaction sequence 2
1. UDP <=> dUDP. Reaction R02018 (nrdE2, nrdF2), as in step 7 of reaction sequence 1.
2. dUDP <=> dUTP. Reaction R02331 (ndk), as in step 8 of reaction sequence 1.
3. dUTP => dUMP. dUTP + H2O <=> dUMP + Diphosphate (R02100, EC 3.6.1.23). Catalysed by dUTP diphosphatase: dut (COCCU_08255).
4. dUMP => dTMP. dUMP + 5,10-Methylenetetrahydrofolate <=> Dihydrofolate + dTMP (R02101, EC 2.1.1.45). Catalysed by thymidylate synthase: thyA (COCCU_03865). Alternatively: 5,10-Methylenetetrahydrofolate + dUMP + NADPH + H+ <=> Tetrahydrofolate + dTMP + NADP+ (R06613, EC 2.1.1.148). Catalysed by thymidylate synthase (FAD): thyX (COCCU_08630).
5. dTMP => dTDP. ATP + dTMP <=> ADP + dTDP (R02094, EC 2.7.4.9). Catalysed by dTMP kinase: tmk (COCCU_03370).
6. dTDP <=> dTTP. ATP + dTDP <=> ADP + dTTP (R02093, EC 2.7.4.6). Catalysed by nucleoside-diphosphate kinase: ndk.

## Reaction sequence 3
1. IMP => Xanthosine 5'-phosphate. IMP + NAD+ + H2O <=> Xanthosine 5'-phosphate + NADH + H+ (R01130, EC 1.1.1.205). Catalysed by IMP dehydrogenase: guaB1 (COCCU_02735), COCCU_02740.
2. Xanthosine 5'-phosphate => GMP. ATP + Xanthosine 5'-phosphate + Ammonia <=> AMP + Diphosphate + GMP (R01230, EC 6.3.5.2). Catalysed by GMP synthase (glutamine-hydrolysing): guaA (COCCU_02745), COCCU_07565. Alternatively: ATP + Xanthosine 5'-phosphate + L-Glutamine + H2O <=> AMP + Diphosphate + GMP + L-Glutamate (R01231, EC 6.3.5.2). Catalysed by GMP synthase (glutamine-hydrolysing): guaA, COCCU_07565.
3. GMP <=> GDP. ATP + GMP <=> ADP + GDP (R00332, EC 2.7.4.8). Catalysed by guanylate kinase: gmk (COCCU_07845).
4. GDP <=> GTP. ATP + GDP <=> ADP + GTP (R00330, EC 2.7.4.6). Catalysed by nucleoside-diphosphate kinase: ndk.

## Reaction sequence 4
1. UMP <=> UDP. ATP + UMP <=> ADP + UDP (R00158, EC 2.7.4.22). Catalysed by uridylate kinase: pyrH (COCCU_08870).
2. UDP <=> UTP. ATP + UDP <=> ADP + UTP (R00156, EC 2.7.4.6). Catalysed by nucleoside-diphosphate kinase: ndk.
3. UTP => CTP. ATP + UTP + Ammonia <=> ADP + Orthophosphate + CTP (R00571, EC 6.3.4.2). Catalysed by CTP synthase: pyrG (COCCU_06795). Alternatively: ATP + UTP + L-Glutamine + H2O <=> ADP + Orthophosphate + CTP + L-Glutamate (R00573, EC 6.3.4.2). Catalysed by CTP synthase: pyrG.
4. CTP <=> CDP. ATP + CDP <=> ADP + CTP (R00570, EC 2.7.4.6). Catalysed by nucleoside-diphosphate kinase: ndk.

## Reaction sequence 5 (genes listed for only part of it)
1. AMP => IMP. Reaction R00181. No gene is listed for this step.
2. IMP => Inosine. IMP + H2O <=> Inosine + Orthophosphate (R01126, EC 3.1.3.5). Catalysed by 5'-nucleotidase: yhcR (COCCU_08040); 5'-nucleotidase: nagD (COCCU_09895).
3. From the substrate of step 1: AMP => Adenosine. AMP + H2O <=> Adenosine + Orthophosphate (R00183, EC 3.1.3.5). Catalysed by 5'-nucleotidase: yhcR; 5'-nucleotidase: nagD.
4. Adenosine => Inosine. Adenosine + H2O <=> Inosine + Ammonia (R01560, EC 3.5.4.4). Catalysed by adenosine deaminase: COCCU_02950; purine-nucleoside/S-methyl-5'-thioadenosine phosphorylase / adenosine deaminase: yfiH (COCCU_09390).
5. Inosine <=> Hypoxanthine. Inosine + Orthophosphate <=> Hypoxanthine + alpha-D-Ribose 1-phosphate (R01863, EC 2.4.2.1). Catalysed by purine-nucleoside/S-methyl-5'-thioadenosine phosphorylase / adenosine deaminase: yfiH.
6. Hypoxanthine => Xanthine. Hypoxanthine + NAD+ + H2O <=> Xanthine + NADH + H+ (R01768, EC 1.17.1.4). Catalysed by xanthine dehydrogenase YagR molybdenum-binding subunit: xdhA (COCCU_07145); xanthine dehydrogenase YagS FAD-binding subunit: hcrB (COCCU_07150); xanthine dehydrogenase YagT iron-sulfur-binding subunit: cutS (COCCU_07155).
7. Xanthine => Urate. Xanthine + NAD+ + H2O <=> Urate + NADH + H+ (R02103, EC 1.17.1.4). Catalysed by xanthine dehydrogenase YagR molybdenum-binding subunit: xdhA; xanthine dehydrogenase YagS FAD-binding subunit: hcrB; xanthine dehydrogenase YagT iron-sulfur-binding subunit: cutS.

## Reaction sequence 6
1. IMP => N6-(1,2-Dicarboxyethyl)-AMP. GTP + IMP + L-Aspartate <=> GDP + Orthophosphate + N6-(1,2-Dicarboxyethyl)-AMP (R01135, EC 6.3.4.4). Catalysed by adenylosuccinate synthase: purA (COCCU_12425).
2. N6-(1,2-Dicarboxyethyl)-AMP => AMP. N6-(1,2-Dicarboxyethyl)-AMP <=> Fumarate + AMP (R01083, EC 4.3.2.2). Catalysed by adenylosuccinate lyase: purB (COCCU_11730).
3. AMP <=> ADP. ATP + AMP <=> 2 ADP (R00127, EC 2.7.4.3). Catalysed by adenylate kinase: adk (COCCU_02485).
4. ADP <=> ATP. ATP + NDP <=> ADP + Nucleoside triphosphate (R00331, EC 2.7.4.6). Catalysed by nucleoside-diphosphate kinase: ndk.

## Reaction sequence 7
1. GMP => Guanosine. GMP + H2O <=> Guanosine + Orthophosphate (R01227, EC 3.1.3.5). Catalysed by 5'-nucleotidase: yhcR; 5'-nucleotidase: nagD.
2. Guanosine <=> Guanine. Guanosine + Orthophosphate <=> Guanine + alpha-D-Ribose 1-phosphate (R02147, EC 2.4.2.1). Catalysed by purine-nucleoside/S-methyl-5'-thioadenosine phosphorylase / adenosine deaminase: yfiH.
3. Guanine => Xanthine. Guanine + H2O <=> Xanthine + Ammonia (R01676, EC 3.5.4.3). Catalysed by guanine deaminase: guaD2 (COCCU_04300).
4. Xanthine => Urate. Reaction R02103 (xdhA, hcrB, cutS), as in step 7 of reaction sequence 5.

## Further reactions
* AMP => Adenine. AMP + H2O <=> Adenine + D-Ribose 5-phosphate (R00182, EC 3.2.2.4). Catalysed by AMP nucleosidase: amn (COCCU_00650).
* Adenine <=> AMP. AMP + Diphosphate <=> Adenine + 5-Phospho-alpha-D-ribose 1-diphosphate (R00190, EC 2.4.2.7). Catalysed by adenine phosphoribosyltransferase: apt (COCCU_08055).
* Hypoxanthine => IMP. IMP + Diphosphate <=> Hypoxanthine + 5-Phospho-alpha-D-ribose 1-diphosphate (R01132, EC 2.4.2.8). Catalysed by hypoxanthine phosphoribosyltransferase: hpt (COCCU_12125).
* GMP => IMP. IMP + Ammonia + NADP+ <=> GMP + NADPH + H+ (R01134, EC 1.7.1.7). Catalysed by GMP reductase: guaB2 (COCCU_11975).
* dGTP => Deoxyguanosine. dGTP + H2O <=> Deoxyguanosine + Triphosphate (R01856, EC 3.1.5.1). Catalysed by dGTPase: dgt (COCCU_09970).
* dGMP => Deoxyguanosine. dGMP + H2O <=> Deoxyguanosine + Orthophosphate (R01968, EC 3.1.3.5). Catalysed by 5'-nucleotidase: yhcR; 5'-nucleotidase: nagD.
* Guanine => GMP. GMP + Diphosphate <=> Guanine + 5-Phospho-alpha-D-ribose 1-diphosphate (R01229, EC 2.4.2.8). Catalysed by hypoxanthine phosphoribosyltransferase: hpt.
* dGMP <=> dGDP. ATP + dGMP <=> ADP + dGDP (R02090, EC 2.7.4.8). Catalysed by guanylate kinase: gmk.
* Uracil => UMP. UMP + Diphosphate <=> Uracil + 5-Phospho-alpha-D-ribose 1-diphosphate (R00966, EC 2.4.2.9). Catalysed by uracil phosphoribosyltransferase: upp (COCCU_02970); pyrimidine operon attenuation protein / uracil phosphoribosyltransferase: pyrR (COCCU_07880).
* UMP => Uridine. UMP + H2O <=> Uridine + Orthophosphate (R00963, EC 3.1.3.5). Catalysed by 5'-nucleotidase: yhcR; 5'-nucleotidase: nagD.
* Uridine => Uracil. Uridine + H2O <=> Uracil + D-Ribose (R01080, EC 3.2.2.3). Catalysed by inosine/uridine nucleosidase: rihB (COCCU_00675).
* CMP => Cytidine. CMP + H2O <=> Cytidine + Orthophosphate (R00511, EC 3.1.3.5). Catalysed by 5'-nucleotidase: yhcR; 5'-nucleotidase: nagD.
* CMP <=> CDP. ATP + CMP <=> ADP + CDP (R00512, EC 2.7.4.25). Catalysed by CMP/dCMP kinase: cmk (COCCU_06845).
* dUMP => dUDP. ATP + dUMP <=> ADP + dUDP (R02098, EC 2.7.4.9). Catalysed by dTMP kinase: tmk.
* dUMP => Deoxyuridine. dUMP + H2O <=> Deoxyuridine + Orthophosphate (R02102, EC 3.1.3.5). Catalysed by 5'-nucleotidase: yhcR; 5'-nucleotidase: nagD.
* dCMP => Deoxycytidine. dCMP + H2O <=> Deoxycytidine + Orthophosphate (R01664, EC 3.1.3.5). Catalysed by 5'-nucleotidase: yhcR; 5'-nucleotidase: nagD.
* dCMP <=> dCDP. ATP + dCMP <=> ADP + dCDP (R01665, EC 2.7.4.25). Catalysed by CMP/dCMP kinase: cmk.
* dCTP => dUTP. dCTP + H2O <=> dUTP + Ammonia (R02325, EC 3.5.4.13). Catalysed by dCTP deaminase: dcd (COCCU_12820).
* dTMP => Thymidine. dTMP + H2O <=> Thymidine + Orthophosphate (R01569, EC 3.1.3.5). Catalysed by 5'-nucleotidase: yhcR; 5'-nucleotidase: nagD.
* dTTP => dTMP. dTTP + H2O <=> dTMP + Diphosphate (R11323, EC 3.6.1.-). Catalysed by nucleoside triphosphate pyrophosphatase: maf (COCCU_03080).
* Inosine => Hypoxanthine. Inosine + H2O <=> Hypoxanthine + D-Ribose (R01770, EC 3.2.2.2). Catalysed by inosine/uridine nucleosidase: rihB.
* Adenosine <=> Adenine. Adenosine + Orthophosphate <=> Adenine + alpha-D-Ribose 1-phosphate (R01561, EC 2.4.2.1). Catalysed by purine-nucleoside/S-methyl-5'-thioadenosine phosphorylase / adenosine deaminase: yfiH.
* Xanthine => Xanthosine 5'-phosphate. Xanthosine 5'-phosphate + Diphosphate <=> Xanthine + 5-Phospho-alpha-D-ribose 1-diphosphate (R02142, EC 2.4.2.8). Catalysed by hypoxanthine phosphoribosyltransferase: hpt.
* Xanthosine 5'-phosphate => Xanthosine. Xanthosine 5'-phosphate + H2O <=> Xanthosine + Orthophosphate (R02719, EC 3.1.3.5). Catalysed by 5'-nucleotidase: yhcR; 5'-nucleotidase: nagD.
* UTP => UMP. UTP + H2O <=> UMP + Diphosphate (R00662, EC 3.6.1.-). Catalysed by nucleoside triphosphate pyrophosphatase: maf.
* CTP => CMP. CTP + H2O <=> CMP + Diphosphate (R00515, EC 3.6.1.-). Catalysed by nucleoside triphosphate pyrophosphatase: maf.
* XTP => Xanthosine 5'-phosphate. XTP + H2O <=> Xanthosine 5'-phosphate + Diphosphate (R02720, EC 3.6.1.66). Catalysed by XTP/dITP diphosphohydrolase: COCCU_11185.
* dIDP <=> dITP. ATP + dIDP <=> ADP + dITP (R03530, EC 2.7.4.6). Catalysed by nucleoside-diphosphate kinase: ndk.
* dITP => 2'-Deoxyinosine 5'-phosphate. dITP + H2O <=> 2'-Deoxyinosine 5'-phosphate + Diphosphate (R03531, EC 3.6.1.66). Catalysed by XTP/dITP diphosphohydrolase: COCCU_11185.
* 2'-Deoxyinosine 5'-phosphate => Deoxyinosine. 2'-Deoxyinosine 5'-phosphate + H2O <=> Deoxyinosine + Orthophosphate (R12958, EC 3.1.3.5). Catalysed by 5'-nucleotidase: yhcR; 5'-nucleotidase: nagD.
* IDP <=> ITP. ATP + IDP <=> ADP + ITP (R00722, EC 2.7.4.6). Catalysed by nucleoside-diphosphate kinase: ndk.
* dAMP <=> dADP. ATP + dAMP <=> ADP + dADP (R01547, EC 2.7.4.3). Catalysed by adenylate kinase: adk.
* dAMP => Deoxyadenosine. dAMP + H2O <=> Deoxyadenosine + Orthophosphate (R02088, EC 3.1.3.5). Catalysed by 5'-nucleotidase: yhcR; 5'-nucleotidase: nagD.
* Deoxyadenosine => Deoxyinosine. Deoxyadenosine + H2O <=> Deoxyinosine + Ammonia (R02556, EC 3.5.4.4). Catalysed by adenosine deaminase: COCCU_02950.

The pathway described above: Nucleotide metabolism - Corynebacterium occultum
KEGG pathway cok01232
Class: Pathway map

## Modules complete in this genome
* Adenine ribonucleotide biosynthesis, IMP => ADP,ATP (M00049)
* Guanine ribonucleotide biosynthesis, IMP => GDP,GTP (M00050)
* Pyrimidine ribonucleotide biosynthesis, UMP => UDP/UTP,CDP/CTP (M00052)
* Deoxyribonucleotide biosynthesis, ADP/GDP/CDP/UDP => dATP/dGTP/dCTP/dUTP (M00053)
* Pyrimidine deoxyribonucleotide biosynthesis, UDP => dTTP (M00938)
* Guanine ribonucleotide degradation, GMP => Urate (M00959)
* Adenine ribonucleotide degradation, AMP => Urate (M00958)
